One subsystem of 2026093.4 (emmamglass/bacterialvaginosis_interactions), a genome-scale metabolic model of Bifidobacteriaceae bacterium NR016: 4 reactions and 6 genes.
The model file names no subsystems; reactions are grouped by the subsystem or pathway that their identifiers have in BiGG, VMH, KEGG or MetaCyc, so a group may be only a fragment of its pathway.
The model names genes by KEGG entries, such as gva:HMPREF0424_1119. These are probably homologs, not this organism's own genes.

- UDP-glucose <=> UDP-galactose in the cytosol. 4-epimerase (EC 5.1.3.2), encoded by gva:HMPREF0424_1119.
- UDP-galactose <=> UDP-D-galacto-1,4-furanose in the cytosol. UDP-D-galactopyranose furanomutase (EC 5.4.99.9), encoded by lacy:A4V08_23345 or gva:HMPREF0424_1179.
- Sucrose + H2O <=> D-Fructose + ALPHA-D-GLUCOSE in the cytosol. Sucrose Alpha-Glucohydrolase (EC 3.2.1.10, 3.2.1.20, 3.2.1.26), encoded by gva:HMPREF0424_1332 or gwc:GWCH70_0704.
- beta-Lactose + H2O <=> beta D-Galactose + ALPHA-D-GLUCOSE in the cytosol. Lactose galactohydrolase (EC 3.2.1.108), encoded by bbf:BBB_0459.

Genes: lacy:A4V08_23345, gva:HMPREF0424_1179, gva:HMPREF0424_1119, gva:HMPREF0424_1332, gwc:GWCH70_0704, bbf:BBB_0459

Subsystem: Galactose metabolism